One subsystem of iTgo2020_krishnan (maureencarey/paradigm), a genome-scale metabolic model of Toxoplasma gondii ME49: 4 reactions and 1 gene.

reaction | equation | compartment | EC | gene rule | PMID
biphenyl,NADH:oxygen oxidoreductase (2,3-hydroxylating) | NADH + Oxygen + H+ + 4-Chlorobiphenyl => NAD+ + cis-2,3-Dihydro-2,3-dihydroxy-4-chlorobiphenyl | mitochondria | 1.14.12.18 | TGME49_207620 | -
rxn03574 | NADPH + Oxygen + H+ + 4-Chlorobiphenyl <=> NADP+ + cis-2,3-Dihydro-2,3-dihydroxy-4-chlorobiphenyl | mitochondria | 1.14.12.18 | TGME49_207620 | -
biphenyl,NADH2:oxygen oxidoreductase (2,3-hydroxylating) | NADH + Oxygen + H+ + Biphenyl => NAD+ + cis-2,3-Dihydro-2,3-dihydroxybiphenyl | mitochondria | 1.14.12.18 | TGME49_207620 | -
biphenyl,NADH:oxygen oxidoreductase (2,3-hydroxylating) | NADPH + Oxygen + H+ + Biphenyl <=> NADP+ + cis-2,3-Dihydro-2,3-dihydroxybiphenyl | mitochondria | 1.14.12.18 | TGME49_207620 | -

Subsystem: Dioxin degradation